Polyketide sugar unit biosynthesis in Campylobacter jejuni subsp. jejuni NCTC 11168-BN148
Subsystem of Path2Models BMID000000142796, a genome-scale metabolic model of Campylobacter jejuni subsp. jejuni NCTC 11168-BN148. It holds 1 reaction and 1 gene.
The model assigns no subsystems; reactions are grouped by the KEGG pathway of their KEGG reaction, so a group may be only a fragment of its pathway. Arrows are two-way because the pipeline did not curate directions.

- dTDP-4-dehydro-6-deoxy-L-mannose(2-) ⇌ dTDP-4-dehydro-6-deoxy-alpha-D-glucose in the intracellular. dTDP-4-dehydro-6-deoxy-D-glucose 3,5-epimerase (EC 5.1.3.13), encoded by BN148_1430c.